A KEGG organism pathway
Organism: Bacillus cereus ATCC 10987 (Prokaryotes > Bacteria > Bacilli > Bacillus)
Derived from the reference map by orthology, which does not show that the pathway is active here.

Reactions:
  Propanoyl-CoA <=> Propenoyl-CoA. Electron-transferring flavoprotein + Propanoyl-CoA <=> Reduced electron-transferring flavoprotein + Propenoyl-CoA (R04432, EC 1.3.8.1). Catalysed by butyryl-CoA dehydrogenase: BCE_5472.
  3-Oxopropanoate => Acetyl-CoA. 3-Oxopropanoate + CoA + NAD+ <=> Acetyl-CoA + CO2 + NADH + H+ (R00705, EC 1.2.1.18, 1.2.1.27). Catalysed by malonate-semialdehyde dehydrogenase (acetylating) / methylmalonate-semialdehyde dehydrogenase: mmsA (BCE_2382).
  3-Oxopropanoate => Acetyl-CoA. 3-Oxopropanoate + CoA + NADP+ <=> Acetyl-CoA + CO2 + NADPH + H+ (R00706, EC 1.2.1.18). Catalysed by malonate-semialdehyde dehydrogenase (acetylating) / methylmalonate-semialdehyde dehydrogenase: mmsA.
  beta-Alanine <=> 3-Oxopropanoate. beta-Alanine + 2-Oxoglutarate <=> 3-Oxopropanoate + L-Glutamate (R00908, EC 2.6.1.19). Catalysed by 4-aminobutyrate aminotransferase / (S)-3-amino-2-methylpropionate transaminase / 5-aminovalerate transaminase: gabT (BCE_0354).
  beta-Alanine => Pantothenate. ATP + (R)-Pantoate + beta-Alanine <=> AMP + Diphosphate + Pantothenate (R02473, EC 6.3.2.1). Catalysed by pantoate--beta-alanine ligase: panC (BCE_1669).
  L-Aspartate => beta-Alanine. L-Aspartate <=> beta-Alanine + CO2 (R00489, EC 4.1.1.11, 4.1.1.15). Catalysed by aspartate 1-decarboxylase: panD (BCE_1670); glutamate decarboxylase: BCE_2691.
  3-Aminopropanal => beta-Alanine. 3-Aminopropanal + NAD+ + H2O <=> beta-Alanine + NADH + H+ (R00904, EC 1.2.1.3). Catalysed by aldehyde dehydrogenase (NAD+): ywdH (BCE_1397), aldA (BCE_2860), dhaS (BCE_3569).
  4-Aminobutyraldehyde => 4-Aminobutanoate. 4-Aminobutyraldehyde + NAD+ + H2O <=> 4-Aminobutanoate + NADH + H+ (R02549, EC 1.2.1.3). Catalysed by aldehyde dehydrogenase (NAD+): ywdH, aldA, dhaS.

The pathway described above: beta-Alanine metabolism - Bacillus cereus ATCC 10987
KEGG pathway bca00410
Class: Metabolism > Metabolism of other amino acids
